One subsystem of AGORA 1.03 Bifidobacterium kashiwanohense DSM 21854, a genome-scale metabolic model of Bifidobacterium kashiwanohense DSM 21854: 8 reactions and 14 genes.

reaction | equation | compartment | EC | gene rule | PMID
2-dehydro-3-deoxy-6-phosphogalactonate aldolase | 2-Dehydro-3-deoxy-D-galactonate 6-phosphate ⇌ Glyceraldehyde 3-phosphate + pyruvate | cytosol | 4.1.2.21, 4.1.2.55 | g.239945.CDS.402 | -
galactose-6-phosphate isomerase | 6-Phospho-D-galactose ⇌ D-Tagatose 6-phosphate | cytosol | - | g.239945.CDS.1678 or g.239945.CDS.1809 | -
b-galactosidase | H2O + Lactose → D-Galactose + D-glucose | cytosol | 3.2.1.108, 3.2.1.23 | (g.239945.CDS.1733 or g.239945.CDS.1052 or g.239945.CDS.702 or g.239945.CDS.568 or g.239945.CDS.1755 or g.239945.CDS.251) or (g.239945.CDS.702 or g.239945.CDS.1052 or g.239945.CDS.1733 or g.239945.CDS.1755 or g.239945.CDS.568 or g.239945.CDS.251) | -
Galactokinase | ATP + D-Galactose → ADP + (2R,3R,4S,5R,6R)-3,4,5-trihydroxy-6-(hydroxymethyl)oxan-2-yl phosphate + H+ | cytosol | - | g.239945.CDS.538 | -
Galactose-1-Phosphate Uridylyltransferase | (2R,3R,4S,5R,6R)-3,4,5-trihydroxy-6-(hydroxymethyl)oxan-2-yl phosphate + H+ + UTP ⇌ Diphosphate + UDP-D-galactose(2-) | cytosol | 2.7.7.10, 2.7.7.64 | g.239945.CDS.845 | -
UDPglucose 4-Epimerase | UDPglucose ⇌ UDP-D-galactose(2-) | cytosol | 5.1.3.2 | g.239945.CDS.853 or g.239945.CDS.161 | -
UDPglucose-Hexose-1-Phosphate Uridylyltransferase | (2R,3R,4S,5R,6R)-3,4,5-trihydroxy-6-(hydroxymethyl)oxan-2-yl phosphate + UDPglucose ⇌ D-Glucose 1-phosphate + UDP-D-galactose(2-) | cytosol | 2.7.7.12 | - | -
UTP-Glucose-1-Phosphate Uridylyltransferase | D-Glucose 1-phosphate + H+ + UTP ⇌ Diphosphate + UDPglucose | cytosol | - | g.239945.CDS.555 | -

Subsystem: Galactose metabolism